One subsystem of AGORA 1.03 Streptococcus sp. 2_1_36FAA, a genome-scale metabolic model of Streptococcus sp. 2_1_36FAA: 4 reactions and 5 genes.

1. Adenine Phosphoribosyltransferase, EC 2.4.2.7, 2.4.2.8
   Adenine + 5-Phospho-alpha-D-ribose 1-diphosphate -> AMP + Diphosphate  (cytosol)
   Genes: 469609.3.peg.814

2. Guanine Phosphoribosyltransferase, EC 2.4.2.22, 2.4.2.7, 2.4.2.8
   Guanine + 5-Phospho-alpha-D-ribose 1-diphosphate -> GMP + Diphosphate  (cytosol)
   Genes: 469609.3.peg.2

3. Hypoxanthine Phosphoribosyltransferase (Hypoxanthine), EC 2.4.2.8
   Hypoxanthine + 5-Phospho-alpha-D-ribose 1-diphosphate -> IMP + Diphosphate  (cytosol)
   Genes: 469609.3.peg.2

4. uracil phosphoribosyltransferase, EC 2.4.2.9
   5-Phospho-alpha-D-ribose 1-diphosphate + uracil -> Diphosphate + UMP  (cytosol)
   Genes: 469609.3.peg.1585 or 469609.3.peg.708 or 469609.3.peg.711

Genes: 469609.3.peg.814, 469609.3.peg.2, 469609.3.peg.1585, 469609.3.peg.708, 469609.3.peg.711

Subsystem: Nucleotide salvage pathway